AGORA2 Escherichia coli KTE86: Glycerophospholipid metabolism (part 2 of 2)
Organism: Escherichia coli KTE86
204 reactions and 77 genes.

104. anteisoheptadecanoyl-phosphatidylserine decarboxylase (PSDAI17), EC 4.1.1.65
   H+ + Phosphatidylserine (14-methyl-hexadecanoyl, anteiso-C17) => CO2 + Phosphatidylethanolamine (14-methyl-hexadecanoyl, anteiso-C17)  (cytosol)
   Genes: A1W5_RS16355 or WP_000934942.1

105. isotetradecanoyl-glycerol-3-phosphate O-acyltransferase (G3PATI14), EC 2.3.1.15
   Glycerol 3-phosphate + H+ + fa1coa,Iso-C14:0 CoA Isotetradecanoyl-CoA => 1-isotetradecanoyl-sn-glycerol 3-phosphate (12-methyl-tridecanoyl, iso-C14) + CoA  (cytosol)
   Genes: (WP_001272796.1 or A1W5_RS17025) or (A1W5_RS15025 and A1W5_RS04575)

106. isotetradecanoyl-1-acylglycerol-3-phosphate O-acyltransferase (ACOAAGPATI14), EC 2.3.1.51
   1-isotetradecanoyl-sn-glycerol 3-phosphate (12-methyl-tridecanoyl, iso-C14) + fa1coa,Iso-C14:0 CoA Isotetradecanoyl-CoA => CoA + H+ + 1,2-diisotetradecanoyl-sn-glycerol 3-phosphate (12-methyl-tridecanoyl, iso-C14)  (cytosol)
   Genes: A1W5_RS04810 or WP_000965712.1 or WP_001443202.1

107. isotetradecanoyl-phosphatidate cytidylyltransferase (DASYNI14), EC 2.7.7.41
   CTP + H+ + 1,2-diisotetradecanoyl-sn-glycerol 3-phosphate (12-methyl-tridecanoyl, iso-C14) => CDP-1,2-diisotetradecanoylglycerol (12-methyl-tridecanoyl, iso-C14) + Diphosphate  (cytosol)
   Genes: A1W5_RS21820 or WP_000922441.1

108. isotetradecanoyl-CDPdiacylglycerolsn-glycerol-3-phosphate 3-phosphatidyltransferase (PGSAI14), EC 2.7.8.5
   CDP-1,2-diisotetradecanoylglycerol (12-methyl-tridecanoyl, iso-C14) + Glycerol 3-phosphate => CMP + H+ + Phosphatidylglycerophosphate (12-methyltridecanoyl, iso-C14)  (cytosol)
   Genes: WP_001160187.1 or A1W5_RS11215

109. isotetradecanoyl-Phosphatidylglycerophosphate phosphohydrolase (PGPPI14), EC 3.1.3.27
   H2O + Phosphatidylglycerophosphate (12-methyltridecanoyl, iso-C14) => Phosphatidylglycerol (12-methyltridecanoyl, iso-C14) + phosphate  (cytosol)
   Genes: (WP_000154049.1 or A1W5_RS20495) or (WP_001256550.1 or A1W5_RS13895)

110. isotetradecanoyl-CDPdiacylglycerol-serine O-phosphatidyltransferase (PSSAI14), EC 2.7.8.8
   CDP-1,2-diisotetradecanoylglycerol (12-methyl-tridecanoyl, iso-C14) + L-serine => CMP + H+ + Phosphatidylserine (12-methyl-tridecanoyl, iso-C14)  (cytosol)
   Genes: A1W5_RS07690

111. isotetradecanoyl-phosphatidylserine decarboxylase (PSDI14), EC 4.1.1.65
   H+ + Phosphatidylserine (12-methyl-tridecanoyl, iso-C14) => CO2 + Phosphatidylethanolamine (12-methyl-tridecanoyl, iso-C14)  (cytosol)
   Genes: A1W5_RS16355 or WP_000934942.1

112. isopentadecanoyl-glycerol-3-phosphate O-acyltransferase (G3PATI15), EC 2.3.1.15
   Glycerol 3-phosphate + H+ + fa3coa,Iso-C15:0 CoA Isopentadecanoyl-CoA => 1-isopentadecanoyl-sn-glycerol 3-phosphate (13-methyl-tetradecanoyl, iso-C15) + CoA  (cytosol)
   Genes: (WP_001272796.1 or A1W5_RS17025) or (A1W5_RS15025 and A1W5_RS04575)

113. isopentadecanoyl-1-acylglycerol-3-phosphate O-acyltransferase (ACOAAGPATI15), EC 2.3.1.51
   1-isopentadecanoyl-sn-glycerol 3-phosphate (13-methyl-tetradecanoyl, iso-C15) + fa3coa,Iso-C15:0 CoA Isopentadecanoyl-CoA => CoA + H+ + 1,2-diisopentadecanoyl-sn-glycerol 3-phosphate (13-methyl-tetradecanoyl, iso-C15)  (cytosol)
   Genes: A1W5_RS04810 or WP_000965712.1 or WP_001443202.1

114. isopentadecanoyl-phosphatidate cytidylyltransferase (DASYNI15), EC 2.7.7.41
   CTP + H+ + 1,2-diisopentadecanoyl-sn-glycerol 3-phosphate (13-methyl-tetradecanoyl, iso-C15) => CDP-1,2-diisopentadecanoylglycerol (13-methyl-tetradecanoyl, iso-C15) + Diphosphate  (cytosol)
   Genes: WP_000922441.1 or A1W5_RS21820

115. isopentadecanoyl-CDPdiacylglycerolsn-glycerol-3-phosphate 3-phosphatidyltransferase (PGSAI15), EC 2.7.8.5
   CDP-1,2-diisopentadecanoylglycerol (13-methyl-tetradecanoyl, iso-C15) + Glycerol 3-phosphate => CMP + H+ + Phosphatidylglycerophosphate (13-methyltetradecanoyl, iso-C15)  (cytosol)
   Genes: WP_001160187.1 or A1W5_RS11215

116. isopentadecanoyl-Phosphatidylglycerophosphate phosphohydrolase (PGPPI15), EC 3.1.3.27
   H2O + Phosphatidylglycerophosphate (13-methyltetradecanoyl, iso-C15) => Phosphatidylglycerol (13-methyltetradecanoyl, iso-C15) + phosphate  (cytosol)
   Genes: (WP_000154049.1 or A1W5_RS20495) or (WP_001256550.1 or A1W5_RS13895)

117. isopentadecanoyl-CDPdiacylglycerol-serine O-phosphatidyltransferase (PSSAI15), EC 2.7.8.8
   CDP-1,2-diisopentadecanoylglycerol (13-methyl-tetradecanoyl, iso-C15) + L-serine => CMP + H+ + Phosphatidylserine (13-methyl-tetradecanoyl, iso-C15)  (cytosol)
   Genes: A1W5_RS07690

118. isopentadecanoyl-phosphatidylserine decarboxylase (PSDI15), EC 4.1.1.65
   H+ + Phosphatidylserine (13-methyl-tetradecanoyl, iso-C15) => CO2 + Phosphatidylethanolamine (13-methyl-tetradecanoyl, iso-C15)  (cytosol)
   Genes: A1W5_RS16355 or WP_000934942.1

119. isohexadecanoyl-glycerol-3-phosphate O-acyltransferase (G3PATI16), EC 2.3.1.15
   Glycerol 3-phosphate + H+ + fa6coa,Iso-C16:0 CoA Isohexadecanoyl-CoA => 1-isohexadecanoyl-sn-glycerol 3-phosphate (14-methyl-pentadecanoyl, iso-C16) + CoA  (cytosol)
   Genes: (WP_001272796.1 or A1W5_RS17025) or (A1W5_RS04575 and A1W5_RS15025)

120. isohexadecanoyl-1-acylglycerol-3-phosphate O-acyltransferase (ACOAAGPATI16), EC 2.3.1.51
   1-isohexadecanoyl-sn-glycerol 3-phosphate (14-methyl-pentadecanoyl, iso-C16) + fa6coa,Iso-C16:0 CoA Isohexadecanoyl-CoA => CoA + H+ + 1,2-diisohexadecanoyl-sn-glycerol 3-phosphate (14-methyl-pentadecanoyl, iso-C16)  (cytosol)
   Genes: WP_001443202.1 or A1W5_RS04810 or WP_000965712.1

121. isohexadecanoyl-phosphatidate cytidylyltransferase (DASYNI16), EC 2.7.7.41
   CTP + H+ + 1,2-diisohexadecanoyl-sn-glycerol 3-phosphate (14-methyl-pentadecanoyl, iso-C16) => CDP-1,2-diisohexadecanoylglycerol (14-methyl-pentadecanoyl, iso-C16) + Diphosphate  (cytosol)
   Genes: WP_000922441.1 or A1W5_RS21820

122. isohexadecanoyl-CDPdiacylglycerolsn-glycerol-3-phosphate 3-phosphatidyltransferase (PGSAI16), EC 2.7.8.5
   CDP-1,2-diisohexadecanoylglycerol (14-methyl-pentadecanoyl, iso-C16) + Glycerol 3-phosphate => CMP + H+ + Phosphatidylglycerophosphate (14-methylpentadecanoyl, iso-C16)  (cytosol)
   Genes: WP_001160187.1 or A1W5_RS11215

123. isohexadecanoyl-Phosphatidylglycerophosphate phosphohydrolase (PGPPI16), EC 3.1.3.27
   H2O + Phosphatidylglycerophosphate (14-methylpentadecanoyl, iso-C16) => Phosphatidylglycerol (14-methylpentadecanoyl, iso-C16) + phosphate  (cytosol)
   Genes: (WP_000154049.1 or A1W5_RS20495) or (WP_001256550.1 or A1W5_RS13895)

124. isohexadecanoyl-CDPdiacylglycerol-serine O-phosphatidyltransferase (PSSAI16), EC 2.7.8.8
   CDP-1,2-diisohexadecanoylglycerol (14-methyl-pentadecanoyl, iso-C16) + L-serine => CMP + H+ + Phosphatidylserine (14-methyl-pentadecanoyl, iso-C16)  (cytosol)
   Genes: A1W5_RS07690

125. isohexadecanoyl-phosphatidylserine decarboxylase (PSDI16), EC 4.1.1.65
   H+ + Phosphatidylserine (14-methyl-pentadecanoyl, iso-C16) => CO2 + Phosphatidylethanolamine (14-methyl-pentadecanoyl, iso-C16)  (cytosol)
   Genes: A1W5_RS16355 or WP_000934942.1

126. isoheptadecanoyl-glycerol-3-phosphate O-acyltransferase (G3PATI17), EC 2.3.1.15
   Glycerol 3-phosphate + fa11coa, Iso-C17:0 CoA Isoheptadecanoyl-CoA => 1-isoheptadecanoyl-sn-glycerol 3-phosphate (15-methyl-hexadecanoyl, iso-C17) + CoA  (cytosol)
   Genes: (A1W5_RS17025 or WP_001272796.1) or (A1W5_RS15025 and A1W5_RS04575)

127. isoheptadecanoyl-1-acylglycerol-3-phosphate O-acyltransferase (ACOAAGPATI17), EC 2.3.1.51
   1-isoheptadecanoyl-sn-glycerol 3-phosphate (15-methyl-hexadecanoyl, iso-C17) + fa11coa, Iso-C17:0 CoA Isoheptadecanoyl-CoA => CoA + 1,2-diisoheptadecanoyl-sn-glycerol 3-phosphate (15-methyl-hexadecanoyl, iso-C17)  (cytosol)
   Genes: A1W5_RS04810 or WP_000965712.1 or WP_001443202.1

128. isoheptadecanoyl-phosphatidate cytidylyltransferase (DASYNI17), EC 2.7.7.41
   CTP + H+ + 1,2-diisoheptadecanoyl-sn-glycerol 3-phosphate (15-methyl-hexadecanoyl, iso-C17) => CDP-1,2-diisoheptadecanoylglycerol (15-methyl-hexadecanoyl, iso-C17) + Diphosphate  (cytosol)
   Genes: A1W5_RS21820 or WP_000922441.1

129. isoheptadecanoyl-CDPdiacylglycerolsn-glycerol-3-phosphate 3-phosphatidyltransferase (PGSAI17), EC 2.7.8.5
   CDP-1,2-diisoheptadecanoylglycerol (15-methyl-hexadecanoyl, iso-C17) + Glycerol 3-phosphate => CMP + H+ + Phosphatidylglycerophosphate (15-methyl-hexadecanoyl, iso-C17)  (cytosol)
   Genes: A1W5_RS11215 or WP_001160187.1

130. isoheptadecanoyl-Phosphatidylglycerophosphate phosphohydrolase (PGPPI17), EC 3.1.3.27
   H2O + Phosphatidylglycerophosphate (15-methyl-hexadecanoyl, iso-C17) => Phosphatidylglycerol (15-methyl-hexadecanoyl, iso-C17) + phosphate  (cytosol)
   Genes: (WP_000154049.1 or A1W5_RS20495) or (WP_001256550.1 or A1W5_RS13895)

131. isoheptadecanoyl-CDPdiacylglycerol-serine O-phosphatidyltransferase (PSSAI17), EC 2.7.8.8
   CDP-1,2-diisoheptadecanoylglycerol (15-methyl-hexadecanoyl, iso-C17) + L-serine => CMP + H+ + Phosphatidylserine (15-methyl-hexadecanoyl, iso-C17)  (cytosol)
   Genes: A1W5_RS07690

132. isoheptadecanoyl-phosphatidylserine decarboxylase (PSDI17), EC 4.1.1.65
   H+ + Phosphatidylserine (15-methyl-hexadecanoyl, iso-C17) => CO2 + Phosphatidylethanolamine (15-methyl-hexadecanoyl, iso-C17)  (cytosol)
   Genes: WP_000934942.1 or A1W5_RS16355

133. Glycerol-3-Phosphate Dehydrogenase (NAD) (G3PD1), EC 1.1.1.94
   Glycerol 3-phosphate + NAD+ <=> Dihydroxyacetone phosphate + H+ + NADH  (cytosol)
   Genes: A1W5_RS01895 or A1W5_RS01895

134. Alkaline Phosphatase (ALKP), EC 3.1.3.1
   Dihydroxyacetone phosphate + H2O => glycerone + phosphate  (cytosol)
   Genes: (A1W5_RS20665 or WP_001295821.1) or WP_000114251.1

135. Acyl-CoA:glycerone-phosphate O-acyltransferase (GPOAT)
   Acyl coenzyme A + Dihydroxyacetone phosphate <=> 1-acylglycerone 3-phosphate(2-) + CoA + H+  (cytosol)
   Genes: A1W5_RS17200 or WP_001122785.1

136. glycerol-3-phosphate dehydrogenase (NADP) (G3PD2), EC 1.1.1.94
   Glycerol 3-phosphate + NADP+ => Dihydroxyacetone phosphate + H+ + NADPH  (cytosol)
   Genes: A1W5_RS01895 or A1W5_RS01895

137. glycerol-3-phosphate dehydrogenase (ubiquinone-8) (G3PD5), EC 1.1.99.5
   Glycerol 3-phosphate + Ubiquinone-8 => Dihydroxyacetone phosphate + Ubiquinol-8  (cytosol)
   Genes: WP_000448157.1

138. glycerol-3-phosphate dehydrogenase (menaquinone-8) (G3PD6), EC 1.1.99.5
   Glycerol 3-phosphate + Menaquinone 8 => Dihydroxyacetone phosphate + Menaquinol 8  (cytosol)
   Genes: A1W5_RS02850 or ((WP_001209935.1 or A1W5_RS09190) and A1W5_RS09195)

139. glycerol-3-phosphate dehydrogenase (demethylmenaquinone-8) (G3PD7), EC 1.1.99.5
   2-Demethylmenaquinone 8 + Glycerol 3-phosphate => 2-Demethylmenaquinol 8 + Dihydroxyacetone phosphate  (cytosol)
   Genes: A1W5_RS02850 or (A1W5_RS09195 and (WP_001209935.1 or A1W5_RS09190))

140. glycerol 3 phosphate dehydrogenase FAD irreversible (G3PD8i)
   FAD + Glycerol 3-phosphate => Dihydroxyacetone phosphate + FADH2  (cytosol)
   Genes: (A1W5_RS09190 or WP_001209935.1) or A1W5_RS02850 or A1W5_RS09195 or WP_000448157.1

141. Phosphatidylserine syntase (n-C14:0) (PSSA140), EC 2.7.8.8
   CDP-1,2-ditetradecanoylglycerol + L-serine => CMP + H+ + phosphatidylserine (ditetradecanoyl, n-C14:0)  (cytosol)
   Genes: A1W5_RS07690

142. Phosphatidylserine decarboxylase (n-C14:0) (PSD140), EC 4.1.1.65
   H+ + phosphatidylserine (ditetradecanoyl, n-C14:0) => CO2 + phosphatidylethanolamine (ditetradecanoyl, n-C14:0)  (cytosol)
   Genes: A1W5_RS16355 or WP_000934942.1

143. N-Acyl-L-amino-acid amidohydrolase (ALAAH)
   N-Acyl-L-amino acid + H2O <=> R total + H+ + L-2-Amino acid  (cytosol)
   Genes: WP_001277801.1

144. 6-carboxyhexanoate-CoA ligase (CHCOAL), EC 6.2.1.14
   ATP + CoA + Pimelate => AMP + Pimeloyl-CoA + Diphosphate  (cytosol)

145. diacylglycerol kinase (n-C12:0) (DAGK120), EC 2.7.1.107
   1,2-Diacyl-sn-glycerol (didodecanoyl, n-C12:0) + ATP => ADP + H+ + 1,2-didodecanoyl-sn-glycerol 3-phosphate  (cytosol)
   Genes: A1W5_RS17020 or WP_000002907.1

146. diacylglycerol kinase (n-C14:0) (DAGK140), EC 2.7.1.107
   1,2-Diacyl-sn-glycerol (ditetradecanoyl, n-C14:0) + ATP => ADP + H+ + 1,2-ditetradecanoyl-sn-glycerol 3-phosphate  (cytosol)
   Genes: A1W5_RS17020 or WP_000002907.1

147. diacylglycerol kinase (n-C14:1) (DAGK141), EC 2.7.1.107
   1,2-Diacyl-sn-glycerol (ditetradec-7-enoyl, n-C14:1) + ATP => ADP + H+ + 1,2-ditetradec-7-enoyl-sn-glycerol 3-phosphate  (cytosol)
   Genes: WP_000002907.1 or A1W5_RS17020

148. diacylglycerol kinase (n-C16:0) (DAGK160), EC 2.7.1.107
   1,2-Diacyl-sn-glycerol (dihexadecanoyl, n-C16:0) + ATP => ADP + H+ + 1,2-dihexadecanoyl-sn-glycerol 3-phosphate  (cytosol)
   Genes: A1W5_RS17020 or WP_000002907.1

149. diacylglycerol kinase (n-C16:1) (DAGK161), EC 2.7.1.107
   1,2-Diacyl-sn-glycerol (dihexadec-9-enoyl, n-C16:1) + ATP => ADP + H+ + 1,2-dihexadec-9-enoyl-sn-glycerol 3-phosphate  (cytosol)
   Genes: WP_000002907.1 or A1W5_RS17020

150. diacylglycerol kinase (n-C18:0) (DAGK180), EC 2.7.1.107
   1,2-Diacyl-sn-glycerol (dioctadecanoyl, n-C18:0) + ATP => ADP + H+ + 1,2-dioctadecanoyl-sn-glycerol 3-phosphate  (cytosol)
   Genes: A1W5_RS17020 or WP_000002907.1

151. diacylglycerol kinase (n-C18:1) (DAGK181), EC 2.7.1.107
   1,2-Diacyl-sn-glycerol (dioctadec-11-enoyl, n-C18:1) + ATP => ADP + H+ + 1,2-dioctadec-11-enoyl-sn-glycerol 3-phosphate  (cytosol)
   Genes: WP_000002907.1 or A1W5_RS17020

152. Ethanolamine-Phosphate Cytidylyltransferase (EPCTX), EC 2.7.7.14
   (2-Aminoethyl)phosphonate + CTP + H+ => CMP-2-aminoethylphosphonate + Diphosphate  (cytosol)
   Genes: A1W5_RS19315

153. Glycerophosphodiester Phosphodiesterase (Glycerophosphocholine) (GPDDA1), EC 3.1.4.2, 3.1.4.46
   sn-Glycero-3-phosphocholine + H2O => Choline + Glycerol 3-phosphate + H+  (cytosol)
   Genes: (A1W5_RS02705 or WP_000073619.1 or WP_000779093.1) or A1W5_RS09205

154. Choline dehydrogenase (NADP) (CHOLDH)
   Choline + NADP+ <=> betaine aldehyde + H+ + NADPH  (cytosol)
   Genes: WP_001058819.1 or A1W5_RS20835 or A1W5_RS13215 or A1W5_RS19150 or A1W5_RS15820 or A1W5_RS14085 or WP_000234751.1 or WP_001519241.1 or WP_000737378.1 or A1W5_RS01985 or A1W5_RS00480

155. Phosphatidylcholine:Sterol O-Acyltransferase (HMR_0634), EC 2.3.1.43
   cholesterol + Phosphatidylcholine => lysophosphatidylcholine + cholesterol ester  (cytosol)
   Genes: WP_000524990.1 or A1W5_RS18745 or WP_000638121.1

156. Lysolecithin 2,3-acylmutase (LPCHOL23AM)
   2-Acyl-Sn-Glycero-3-Phosphocholine <=> lysophosphatidylcholine  (cytosol)
   Genes: WP_000071162.1 or A1W5_RS04040

157. anteisoheptadecanoyl-Diacylglycerol kinase (IAHDGK), EC 2.7.1.107
   1,2-Dianteisoheptadecanoyl-sn-glycerol + ATP => ADP + H+ + 1,2-dianteisoheptadecanoyl-sn-glycerol 3-phosphate (14-methyl-hexadecanoyl, anteiso-C17)  (cytosol)
   Genes: WP_000002907.1 or A1W5_RS17020

158. anteisopentadecanoyl-Diacylglycerol kinase (IAPDGK), EC 2.7.1.107
   1,2-Dianteisopentadecanoyl-sn-glycerol + ATP => ADP + H+ + 1,2-dianteisopentadecanoyl-sn-glycerol 3-phosphate (12-methyl-tetradecanoyl, anteiso-C15)  (cytosol)
   Genes: WP_000002907.1 or A1W5_RS17020

159. isoheptadecanoyl-Diacylglycerol kinase (IHDGK), EC 2.7.1.107
   1,2-Diisoheptadecanoyl-sn-glycerol + ATP => ADP + H+ + 1,2-diisoheptadecanoyl-sn-glycerol 3-phosphate (15-methyl-hexadecanoyl, iso-C17)  (cytosol)
   Genes: WP_000002907.1 or A1W5_RS17020

160. isohexadecanoyl-Diacylglycerol kinase (IHXDGK), EC 2.7.1.107
   1,2-Diisohexadecanoyl-sn-glycerol + ATP => ADP + H+ + 1,2-diisohexadecanoyl-sn-glycerol 3-phosphate (14-methyl-pentadecanoyl, iso-C16)  (cytosol)
   Genes: WP_000002907.1 or A1W5_RS17020

161. isopentadecanoyl-Diacylglycerol kinase (IPDGK), EC 2.7.1.107
   1,2-Diisopentadecanoyl-sn-glycerol + ATP => ADP + H+ + 1,2-diisopentadecanoyl-sn-glycerol 3-phosphate (13-methyl-tetradecanoyl, iso-C15)  (cytosol)
   Genes: WP_000002907.1 or A1W5_RS17020

162. isotetradecanoyl-Diacylglycerol kinase (ITDGK), EC 2.7.1.107
   1,2-Diisotetradecanoyl-sn-glycerol + ATP => ADP + H+ + 1,2-diisotetradecanoyl-sn-glycerol 3-phosphate (12-methyl-tridecanoyl, iso-C14)  (cytosol)
   Genes: A1W5_RS17020 or WP_000002907.1

163. Lysophospholipase L1 (2-acylglycerophosphoethanolamine, n-C12:0) (LPLIPAL1E120), EC 3.1.1.5
   1-Acyl-sn-glycero-3-phosphoethanolamine (n-C12:0) + H2O => laurate + sn-Glycero-3-phosphoethanolamine + H+  (cytosol)
   Genes: A1W5_RS00810 or WP_000487668.1

164. Glycerophosphodiester phosphodiesterase (Glycerophosphoethanolamine) (GPDDA2), EC 3.1.4.46
   sn-Glycero-3-phosphoethanolamine + H2O => Ethanolamine + Glycerol 3-phosphate + H+  (cytosol)
   Genes: (WP_000073619.1 or A1W5_RS02705 or WP_000779093.1) or A1W5_RS09205

165. Lysophospholipase L1 (2-acylglycerophosphoethanolamine, n-C14:0) (LPLIPAL1E140), EC 3.1.1.5
   1-Acyl-sn-glycero-3-phosphoethanolamine (n-C14:0) + H2O => sn-Glycero-3-phosphoethanolamine + H+ + tetradecanoate (n-C14:0)  (cytosol)
   Genes: WP_000487668.1 or A1W5_RS00810

166. Lysophospholipase L1 (2-acylglycerophosphoethanolamine, n-C14:1) (LPLIPAL1E141), EC 3.1.1.5
   1-Acyl-sn-glycero-3-phosphoethanolamine (n-C14:1) + H2O => sn-Glycero-3-phosphoethanolamine + H+ + tetradecenoate (n-C14:1)  (cytosol)
   Genes: A1W5_RS00810 or WP_000487668.1

167. Lysophospholipase L1 (2-acylglycerophosphoethanolamine, n-C16:0) (LPLIPAL1E160), EC 3.1.1.5
   1-Acyl-sn-glycero-3-phosphoethanolamine (n-C16:0) + H2O => sn-Glycero-3-phosphoethanolamine + H+ + Hexadecanoate (n-C16:0)  (cytosol)
   Genes: A1W5_RS00810 or WP_000487668.1

168. Lysophospholipase L1 (2-acylglycerophosphoethanolamine, n-C16:1) (LPLIPAL1E161), EC 3.1.1.5
   1-Acyl-sn-glycero-3-phosphoethanolamine (n-C16:1) + H2O => sn-Glycero-3-phosphoethanolamine + H+ + Hexadecenoate (n-C16:1)  (cytosol)
   Genes: WP_000487668.1 or A1W5_RS00810

169. Lysophospholipase L1 (2-acylglycerophosphoethanolamine, n-C18:0) (LPLIPAL1E180), EC 3.1.1.5
   1-Acyl-sn-glycero-3-phosphoethanolamine (n-C18:0) + H2O => sn-Glycero-3-phosphoethanolamine + H+ + octadecanoate (n-C18:0)  (cytosol)
   Genes: A1W5_RS00810 or WP_000487668.1

170. Lysophospholipase L1 (2-acylglycerophosphoethanolamine, n-C18:1) (LPLIPAL1E181), EC 3.1.1.5
   1-Acyl-sn-glycero-3-phosphoethanolamine (n-C18:1) + H2O => sn-Glycero-3-phosphoethanolamine + H+ + octadecenoate (n-C18:1)  (cytosol)
   Genes: A1W5_RS00810 or WP_000487668.1

171. Lysophospholipase L1 (2-acylglycerophosphoglycerol, n-C12:0) (LPLIPAL1G120), EC 3.1.1.5
   1-Acyl-sn-glycero-3-phosphoglycerol (n-C12:0) + H2O => laurate + Glycerophosphoglycerol + H+  (cytosol)
   Genes: A1W5_RS00810 or WP_000487668.1

172. Glycerophosphodiester phosphodiesterase (Glycerophosphoglycerol) (GPDDA4), EC 3.1.4.46
   Glycerophosphoglycerol + H2O => Glycerol 3-phosphate + Glycerol + H+  (cytosol)
   Genes: (WP_000779093.1 or WP_000073619.1 or A1W5_RS02705) or A1W5_RS09205

173. Lysophospholipase L1 (2-acylglycerophosphoglycerol, n-C14:0) (LPLIPAL1G140), EC 3.1.1.5
   1-Acyl-sn-glycero-3-phosphoglycerol (n-C14:0) + H2O => Glycerophosphoglycerol + H+ + tetradecanoate (n-C14:0)  (cytosol)
   Genes: WP_000487668.1 or A1W5_RS00810

174. Lysophospholipase L1 (2-acylglycerophosphoglycerol, n-C14:1) (LPLIPAL1G141), EC 3.1.1.5
   1-Acyl-sn-glycero-3-phosphoglycerol (n-C14:1) + H2O => Glycerophosphoglycerol + H+ + tetradecenoate (n-C14:1)  (cytosol)
   Genes: WP_000487668.1 or A1W5_RS00810

175. Lysophospholipase L1 (2-acylglycerophosphoglycerol, n-C16:0) (LPLIPAL1G160), EC 3.1.1.5
   1-Acyl-sn-glycero-3-phosphoglycerol (n-C16:0) + H2O => Glycerophosphoglycerol + H+ + Hexadecanoate (n-C16:0)  (cytosol)
   Genes: WP_000487668.1 or A1W5_RS00810

176. Lysophospholipase L1 (2-acylglycerophosphoglycerol, n-C16:1) (LPLIPAL1G161), EC 3.1.1.5
   1-Acyl-sn-glycero-3-phosphoglycerol (n-C16:1) + H2O => Glycerophosphoglycerol + H+ + Hexadecenoate (n-C16:1)  (cytosol)
   Genes: WP_000487668.1 or A1W5_RS00810

177. Lysophospholipase L1 (2-acylglycerophosphoglycerol, n-C18:0) (LPLIPAL1G180), EC 3.1.1.5
   1-Acyl-sn-glycero-3-phosphoglycerol (n-C18:0) + H2O => Glycerophosphoglycerol + H+ + octadecanoate (n-C18:0)  (cytosol)
   Genes: WP_000487668.1 or A1W5_RS00810

178. Lysophospholipase L1 (2-acylglycerophosphoglycerol, n-C18:1) (LPLIPAL1G181), EC 3.1.1.5
   1-Acyl-sn-glycero-3-phosphoglycerol (n-C18:1) + H2O => Glycerophosphoglycerol + H+ + octadecenoate (n-C18:1)  (cytosol)
   Genes: WP_000487668.1 or A1W5_RS00810

179. Lysophospholipase L2 (2-acylglycerophosphotidate, n-C12:0) (LPLIPAL2A120), EC 3.1.1.5
   2-dodecanoyl-sn-glycerol 3-phosphate + H2O => laurate + Glycerol 3-phosphate + 2 H+  (cytosol)
   Genes: A1W5_RS00810 or WP_000487668.1

180. Lysophospholipase L2 (2-acylglycerophosphotidate, n-C14:0) (LPLIPAL2A140), EC 3.1.1.5
   2-tetradecanoyl-sn-glycerol 3-phosphate + H2O => Glycerol 3-phosphate + 2 H+ + tetradecanoate (n-C14:0)  (cytosol)
   Genes: A1W5_RS00810 or WP_000487668.1

181. Lysophospholipase L2 (2-acylglycerophosphotidate, n-C14:1) (LPLIPAL2A141), EC 3.1.1.5
   2-tetradec-7-enoyl-sn-glycerol 3-phosphate + H2O => Glycerol 3-phosphate + 2 H+ + tetradecenoate (n-C14:1)  (cytosol)
   Genes: WP_000487668.1 or A1W5_RS00810

182. Lysophospholipase L2 (2-acylglycerophosphotidate, n-C16:0) (LPLIPAL2A160), EC 3.1.1.5
   2-hexadecanoyl-sn-glycerol 3-phosphate + H2O => Glycerol 3-phosphate + 2 H+ + Hexadecanoate (n-C16:0)  (cytosol)
   Genes: A1W5_RS00810 or WP_000487668.1

183. Lysophospholipase L2 (2-acylglycerophosphotidate, n-C16:1) (LPLIPAL2A161), EC 3.1.1.5
   2-hexadec-9-enoyl-sn-glycerol 3-phosphate + H2O => Glycerol 3-phosphate + 2 H+ + Hexadecenoate (n-C16:1)  (cytosol)
   Genes: WP_000487668.1 or A1W5_RS00810

184. Lysophospholipase L2 (2-acylglycerophosphotidate, n-C18:0) (LPLIPAL2A180), EC 3.1.1.5
   2-octadecanoyl-sn-glycerol 3-phosphate + H2O => Glycerol 3-phosphate + 2 H+ + octadecanoate (n-C18:0)  (cytosol)
   Genes: WP_000487668.1 or A1W5_RS00810

185. Lysophospholipase L2 (2-acylglycerophosphotidate, n-C18:1) (LPLIPAL2A181), EC 3.1.1.5
   2-octadec-11-enoyl-sn-glycerol 3-phosphate + H2O => Glycerol 3-phosphate + 2 H+ + octadecenoate (n-C18:1)  (cytosol)
   Genes: WP_000487668.1 or A1W5_RS00810

186. Lysophospholipase L2 (2-acylglycerophosphoethanolamine, n-C12:0) (LPLIPAL2E120), EC 3.1.1.5
   2-Acyl-sn-glycero-3-phosphoethanolamine (n-C12:0) + H2O => laurate + sn-Glycero-3-phosphoethanolamine + H+  (cytosol)
   Genes: WP_000487668.1 or A1W5_RS00810

187. Lysophospholipase L2 (2-acylglycerophosphoethanolamine, n-C14:0) (LPLIPAL2E140), EC 3.1.1.5
   2-Acyl-sn-glycero-3-phosphoethanolamine (n-C14:0) + H2O => sn-Glycero-3-phosphoethanolamine + H+ + tetradecanoate (n-C14:0)  (cytosol)
   Genes: A1W5_RS00810 or WP_000487668.1

188. Lysophospholipase L2 (2-acylglycerophosphoethanolamine, n-C14:1) (LPLIPAL2E141), EC 3.1.1.5
   2-Acyl-sn-glycero-3-phosphoethanolamine (n-C14:1) + H2O => sn-Glycero-3-phosphoethanolamine + H+ + tetradecenoate (n-C14:1)  (cytosol)
   Genes: A1W5_RS00810 or WP_000487668.1

189. Lysophospholipase L2 (2-acylglycerophosphoethanolamine, n-C16:0) (LPLIPAL2E160), EC 3.1.1.5
   2-Acyl-sn-glycero-3-phosphoethanolamine (n-C16:0) + H2O => sn-Glycero-3-phosphoethanolamine + H+ + Hexadecanoate (n-C16:0)  (cytosol)
   Genes: WP_000487668.1 or A1W5_RS00810

190. Lysophospholipase L2 (2-acylglycerophosphoethanolamine, n-C16:1) (LPLIPAL2E161), EC 3.1.1.5
   2-Acyl-sn-glycero-3-phosphoethanolamine (n-C16:1) + H2O => sn-Glycero-3-phosphoethanolamine + H+ + Hexadecenoate (n-C16:1)  (cytosol)
   Genes: WP_000487668.1 or A1W5_RS00810

191. Lysophospholipase L2 (2-acylglycerophosphoethanolamine, n-C18:0) (LPLIPAL2E180), EC 3.1.1.5
   2-Acyl-sn-glycero-3-phosphoethanolamine (n-C18:0) + H2O => sn-Glycero-3-phosphoethanolamine + H+ + octadecanoate (n-C18:0)  (cytosol)
   Genes: WP_000487668.1 or A1W5_RS00810

192. Lysophospholipase L2 (2-acylglycerophosphoethanolamine, n-C18:1) (LPLIPAL2E181), EC 3.1.1.5
   2-Acyl-sn-glycero-3-phosphoethanolamine (n-C18:1) + H2O => sn-Glycero-3-phosphoethanolamine + H+ + octadecenoate (n-C18:1)  (cytosol)
   Genes: A1W5_RS00810 or WP_000487668.1

193. Lysophospholipase L2 (2-acylglycerophosphoglycerol, n-C12:0) (LPLIPAL2G120), EC 3.1.1.5
   2-Acyl-sn-glycero-3-phosphoglycerol (n-C12:0) + H2O => laurate + Glycerophosphoglycerol + H+  (cytosol)
   Genes: A1W5_RS00810 or WP_000487668.1

194. Lysophospholipase L2 (2-acylglycerophosphoglycerol, n-C14:0) (LPLIPAL2G140), EC 3.1.1.5
   2-Acyl-sn-glycero-3-phosphoglycerol (n-C14:0) + H2O => Glycerophosphoglycerol + H+ + tetradecanoate (n-C14:0)  (cytosol)
   Genes: WP_000487668.1 or A1W5_RS00810

195. Lysophospholipase L2 (2-acylglycerophosphoglycerol, n-C14:1) (LPLIPAL2G141), EC 3.1.1.5
   2-Acyl-sn-glycero-3-phosphoglycerol (n-C14:1) + H2O => Glycerophosphoglycerol + H+ + tetradecenoate (n-C14:1)  (cytosol)
   Genes: WP_000487668.1 or A1W5_RS00810

196. Lysophospholipase L2 (2-acylglycerophosphoglycerol, n-C16:0) (LPLIPAL2G160), EC 3.1.1.5
   2-Acyl-sn-glycero-3-phosphoglycerol (n-C16:0) + H2O => Glycerophosphoglycerol + H+ + Hexadecanoate (n-C16:0)  (cytosol)
   Genes: WP_000487668.1 or A1W5_RS00810

197. Lysophospholipase L2 (2-acylglycerophosphoglycerol, n-C16:1) (LPLIPAL2G161), EC 3.1.1.5
   2-Acyl-sn-glycero-3-phosphoglycerol (n-C16:1) + H2O => Glycerophosphoglycerol + H+ + Hexadecenoate (n-C16:1)  (cytosol)
   Genes: A1W5_RS00810 or WP_000487668.1

198. Lysophospholipase L2 (2-acylglycerophosphoglycerol, n-C18:0) (LPLIPAL2G180), EC 3.1.1.5
   2-Acyl-sn-glycero-3-phosphoglycerol (n-C18:0) + H2O => Glycerophosphoglycerol + H+ + octadecanoate (n-C18:0)  (cytosol)
   Genes: A1W5_RS00810 or WP_000487668.1

199. Lysophospholipase L2 (2-acylglycerophosphoglycerol, n-C18:1) (LPLIPAL2G181), EC 3.1.1.5
   2-Acyl-sn-glycero-3-phosphoglycerol (n-C18:1) + H2O => Glycerophosphoglycerol + H+ + octadecenoate (n-C18:1)  (cytosol)
   Genes: A1W5_RS00810 or WP_000487668.1

200. Serine-phosphoethanolamine ethanolaminephosphohydrolase (SERPEAPH)
   H2O + Serine phosphoethanolamine <=> O-phosphonatoethanaminium(1-) + H+ + L-serine  (cytosol)
   Genes: A1W5_RS04710

201. Phosphoethanolamine Cytidyltransferase (PETHCT), EC 2.7.7.14
   CTP + O-phosphonatoethanaminium(1-) + H+ => CDP-ethanolamine(1-) + Diphosphate  (cytosol)
   Genes: A1W5_RS19315

202. Alkyl Acylglycerol Phosphoethanolamine Transferase (AGLPET)
   1-alkyl 2-acylglycerol + CDP-ethanolamine(1-) + H+ => 1-alkyl 2-acylglycerol 3-phosphoethanolamine + CMP + H2O  (cytosol)
   Genes: A1W5_RS22260 or WP_000964131.1

203. S-Adenosyl-L-Methionine:Ethanolamine-Phosphate N-Methyltransferase (r0480), EC 2.1.1.103
   S-Adenosyl-L-methionine + O-phosphonatoethanaminium(1-) <=> N-methylethanolaminium phosphate(1-) + S-Adenosyl-L-homocysteine + H+  (cytosol)
   Genes: WP_000139092.1

204. CTP:N-methylethanolamine-phosphate cytidylyltransferase (MEAPCT)
   N-methylethanolaminium phosphate(1-) + CTP + H+ <=> CDP-N-methylethanolamine + Diphosphate  (cytosol)
   Genes: A1W5_RS06820 or WP_000246149.1